One subsystem of blankName (saracardoso/Metabolic_Models), a genome-scale metabolic model of Homo sapiens: 21 reactions and 78 genes.

- glucosylceramide pool + H2O → ceramide pool + glucose in the lysosome. MAR00787 (EC 3.2.1.45), encoded by GBA1 or SAPCD1. KEGG R01498; MetaNetX MNXR124672.
- dehydroepiandrosterone sulfate + H2O → dehydroepiandrosterone + H+ + sulfate in the cytosol. MAR00794 (EC 3.1.6.2), encoded by STS. KEGG R03404; MetaNetX MNXR104605. Closed in the default model.
- H2O + SM pool → ceramide pool + H+ + phosphocholine in the lysosome. MAR00797 (EC 3.1.4.12), encoded by SMPD3 or SMPD2 or SMPD4 or SMPD1 or ENPP7. KEGG R02541; MetaNetX MNXR124675. Closed in the default model.
- globoside + H2O → globotriaosylceramide + N-acetylgalactosamine in the lysosome. MAR00808 (EC 3.2.1.52), encoded by HEXB or HEXD or HEXA. KEGG R05963; MetaNetX MNXR124158.
- globotriaosylceramide + H2O → galactose + LacCer pool in the lysosome. MAR00804 (EC 3.2.1.52), encoded by HEXB or HEXD or HEXA. KEGG R05961; MetaNetX MNXR108717, MNXR124159.
- GM1 + H2O → galactose + GM2 in the lysosome. MAR00832 (EC 3.2.1.23), encoded by LCT and GLB1L and GLB1 and TMPPE. KEGG R06010; MetaNetX MNXR124157. Closed in the default model.
- GM2 + GM2A → GM2A-GM2 in the lysosome. MAR00835, encoded by GM2A.
- GM2A-GM2 + H2O → GM2A + GM3 + N-acetylgalactosamine in the lysosome. MAR00836 (EC 3.2.1.52), encoded by HEXB or HEXD or HEXA.
- GM3 + H2O → LacCer pool + N-acetylneuraminate in the lysosome. MAR00826 (EC 3.2.1.18), encoded by NEU2 or NEU3 or NEU4 or NEU1. KEGG R05999; MetaNetX MNXR124673.
- H2O + psychosine → galactose + sphingosine in the lysosome. MAR00914 (EC 3.2.1.46), encoded by GALC. PMID 8281145. MetaNetX MNXR103720. Closed in the default model.
- ceramide pool + UDP-galactose → D-galactosyl-N-acylsphingosine + H+ + UDP in the cytosol. MAR00919 (EC 2.4.1.45), encoded by UGT8. PMID 9125199, 423891, 423891, 423891, 9125199, 9125199. KEGG R01500; MetaNetX MNXR103717. Closed in the default model.
- D-galactosyl-N-acylsphingosine + UDP-galactose → digalactosylceramide + H+ + UDP in the cytosol. MAR00924 (EC 2.4.1.-), encoded by GLT8D1 or B4GALT7 or PIGV or PIGB or POMGNT1 or B4GALT1 or UGGT2 or GALNTL5 or GALNT7 or B4GALT2 or A4GNT or B4GALT6 or PIGZ or GLT8D2 or B4GALT4 or GCNT7 or STT3A or UGGT1 or B4GALNT3 or PIGM or OGT or GBGT1 or B3GNT7 or B4GALT5 or B4GALT3 or B3GALT2 or B3GALNT2 or POGLUT1 or STT3B or B4GALNT2 or MGAT5B or B3GNT2 or B3GALT1 or FUT9 or POFUT3 or QTGAL or B3GNT4 or B3GNT5 or B3GNT8 or B3GNT3 or FUT7 or B4GALNT4 or B3GALT5 or B3GLCT or ALG1L1P or FUT4 or POFUT4 or B3GNT6 or GLT6D1 or MGAT4D or B3GNT9 or ALG1L2. PMID 7930586, 7930586, 7930586. KEGG R04016; MetaNetX MNXR96196.
- ceramide pool + UDP-galactose → D-galactosyl-N-acylsphingosine + H+ + UDP in the Golgi apparatus. MAR00920 (EC 2.4.1.45), encoded by UGT8. PMID 9125199, 423891, 423891, 423891, 9125199, 9125199. KEGG R01500; MetaNetX MNXR103717. Closed in the default model.
- D-galactosyl-N-acylsphingosine + UDP-galactose → digalactosylceramide + H+ + UDP in the Golgi apparatus. MAR00925 (EC 2.4.1.-), encoded by GLT8D1 or B4GALT7 or PIGV or PIGB or POMGNT1 or B4GALT1 or UGGT2 or GALNTL5 or GALNT7 or B4GALT2 or A4GNT or B4GALT6 or PIGZ or GLT8D2 or B4GALT4 or GCNT7 or STT3A or UGGT1 or B4GALNT3 or PIGM or OGT or GBGT1 or B3GNT7 or B4GALT5 or B4GALT3 or B3GALT2 or B3GALNT2 or POGLUT1 or STT3B or B4GALNT2 or MGAT5B or B3GNT2 or B3GALT1 or FUT9 or POFUT3 or QTGAL or B3GNT4 or B3GNT5 or B3GNT8 or B3GNT3 or FUT7 or B4GALNT4 or B3GALT5 or B3GLCT or ALG1L1P or FUT4 or POFUT4 or B3GNT6 or GLT6D1 or MGAT4D or B3GNT9 or ALG1L2. PMID 7930586, 7930586, 7930586. KEGG R04016; MetaNetX MNXR96195. Closed in the default model.
- ceramide pool + UDP-galactose → D-galactosyl-N-acylsphingosine + H+ + UDP in the endoplasmic reticulum. MAR00921 (EC 2.4.1.45), encoded by UGT8. PMID 9125199, 423891, 423891, 423891, 9125199, 9125199. KEGG R01500; MetaNetX MNXR103717.
- glucosylceramide pool + UDP-galactose → H+ + LacCer pool + UDP in the cytosol. MAR00926 (EC 2.4.1.-), encoded by GLT8D1 or B4GALT7 or PIGV or PIGB or POMGNT1 or B4GALT1 or UGGT2 or GALNTL5 or GALNT7 or B4GALT2 or A4GNT or B4GALT6 or PIGZ or GLT8D2 or B4GALT4 or GCNT7 or STT3A or UGGT1 or B4GALNT3 or PIGM or OGT or GBGT1 or B3GNT7 or B4GALT5 or B4GALT3 or B3GALT2 or B3GALNT2 or POGLUT1 or STT3B or B4GALNT2 or MGAT5B or B3GNT2 or B3GALT1 or FUT9 or POFUT3 or QTGAL or B3GNT4 or B3GNT5 or B3GNT8 or B3GNT3 or FUT7 or B4GALNT4 or B3GALT5 or B3GLCT or ALG1L1P or FUT4 or POFUT4 or B3GNT6 or GLT6D1 or MGAT4D or B3GNT9 or ALG1L2. PMID 11172001, 11172001, 11172001. KEGG R03354; MetaNetX MNXR103718. Closed in the default model.
- UDP-galactose + ceramide pool → H+ + UDP + D-galactosyl-N-acylsphingosine in the extracellular. N-Acylsphingosine Galactosyltransferase (EC 2.4.1.47), no gene assigned. PMID 423891, 9125199. MetaNetX MNXR103717. Closed in the default model.
- UDP-galactose + ceramide pool → H+ + UDP + D-galactosyl-N-acylsphingosine in the nucleus. N-Acylsphingosine Galactosyltransferase (EC 2.4.1.47), no gene assigned. PMID 423891, 9125199. MetaNetX MNXR103717. Closed in the default model.
- H2O + sulfatide → D-galactosyl-N-acylsphingosine + H+ + sulfate in the lysosome. MAR00790 (EC 3.1.6.8), encoded by ARSD or ARSA or ARSL. KEGG R04856; MetaNetX MNXR109169.
- D-galactosyl-N-acylsphingosine + PAPS → H+ + PAP + sulfatide in the lysosome. MAR00792 (EC 2.8.2.11), encoded by GAL3ST1. KEGG R04017; MetaNetX MNXR108594.
- D-galactosyl-N-acylsphingosine + H2O → ceramide pool + glucose in the lysosome. MAR00793 (EC 3.2.1.46), encoded by GALC. MetaNetX MNXR124677. Closed in the default model.

Genes: GBA1, SAPCD1, ARSD, ARSA, ARSL, GAL3ST1, GALC, STS, SMPD3, SMPD2, SMPD4, SMPD1, ENPP7, HEXB, HEXD, HEXA, NEU2, NEU3, NEU4, NEU1, LCT, GLB1L, GLB1, TMPPE, GM2A, UGT8, GLT8D1, B4GALT7, PIGV, PIGB, POMGNT1, B4GALT1, UGGT2, GALNTL5, GALNT7, B4GALT2, A4GNT, B4GALT6, PIGZ, GLT8D2, B4GALT4, GCNT7, STT3A, UGGT1, B4GALNT3, PIGM, OGT, GBGT1, B3GNT7, B4GALT5, B4GALT3, B3GALT2, B3GALNT2, POGLUT1, STT3B, B4GALNT2, MGAT5B, B3GNT2, B3GALT1, FUT9, POFUT3, QTGAL, B3GNT4, B3GNT5, B3GNT8, B3GNT3, FUT7, B4GALNT4, B3GALT5, B3GLCT, ALG1L1P, FUT4, POFUT4, B3GNT6, GLT6D1, MGAT4D, B3GNT9, ALG1L2

Subsystem: Glycosphingolipid metabolism